modelPP_PHO (edkerk/pcSecYeastSpecies): Reactions with no subsystem (part 3 of 129)
Organism: Komagataella phaffii GS115
18092 reactions and 849 genes.

416. cis-3,4-leucopelargonidin:NADP+ 4-oxidoreductase (ARDENDR_no_3_fwd)
   H+ + NADPH + Dihydrokaempferol => NADP + cis-3,4-Leucopelargonidin  (cytoplasm)
   Genes: PAS_chr3_0447

417. cis-3,4-leucopelargonidin:NADP+ 4-oxidoreductase (ARDENDR_no_4_fwd)
   H+ + NADPH + Dihydrokaempferol => NADP + cis-3,4-Leucopelargonidin  (cytoplasm)
   Genes: PAS_chr3_0448

418. cis-3,4-leucopelargonidin:NADP+ 4-oxidoreductase (ARDENDR_no_5_fwd)
   H+ + NADPH + Dihydrokaempferol => NADP + cis-3,4-Leucopelargonidin  (cytoplasm)
   Genes: PAS_chr3_0449

419. cis-3,4-leucopelargonidin:NADP+ 4-oxidoreductase (ARDENDR_no_6_fwd)
   H+ + NADPH + Dihydrokaempferol => NADP + cis-3,4-Leucopelargonidin  (cytoplasm)
   Genes: PAS_chr4_0336

420. 2-aminoadipate transaminase (AATA_no_1_rvs)
   2-Oxoglutarate + L-2-Aminoadipate => L-Glutamate + 2-Oxoadipate  (cytoplasm)
   Genes: PAS_chr1-4_0608

421. 2-oxoadipate dehydrogenase complex (2OXOADOX_no_1_fwd)
   NAD+ + CoA + 2-Oxoadipate => CO2 + NADH + Glutaryl-CoA  (cytoplasm)
   Genes: PAS_chr2-1_0089

422. 2-oxoadipate dehydrogenase complex (2OXOADOX_no_2_fwd)
   NAD+ + CoA + 2-Oxoadipate => CO2 + NADH + Glutaryl-CoA  (cytoplasm)
   Genes: PAS_chr1-3_0094

423. phenylalanine transaminase (PHETA1_no_2_rvs)
   L-Glutamate + Phenylpyruvate => 2-Oxoglutarate + L-Phenylalanine  (cytoplasm)
   Genes: PAS_chr4_0147

424. L-alanine transaminase (ALATA_L_no_1_fwd)
   2-Oxoglutarate + L-Alanine => L-Glutamate + Pyruvate  (cytoplasm)
   Genes: PAS_chr3_0482

425. phosphoserine transaminase (PSERT_no_1_fwd)
   L-Glutamate + 3-Phosphohydroxypyruvate => 2-Oxoglutarate + O-Phospho-L-serine  (cytoplasm)
   Genes: PAS_chr3_0566

426. aspartate transaminase (ASPTA_no_1_fwd)
   2-Oxoglutarate + L-Aspartate => L-Glutamate + Oxaloacetate  (cytoplasm)
   Genes: PAS_chr4_0974

427. Tetrahydrofolate:L-glutamate gamma-ligase (ADP-forming) (THFGLUS_no_1_fwd)
   L-Glutamate + ATP + Tetrahydrofolate => H+ + Phosphate + ADP + Tetrahydrofolyl-[Glu](2)  (cytoplasm)
   Genes: PAS_chr1-4_0009

428. Tetrahydrofolate:L-glutamate gamma-ligase (ADP-forming) (THFGLUS_no_1_rvs)
   H+ + Phosphate + ADP + Tetrahydrofolyl-[Glu](2) => L-Glutamate + ATP + Tetrahydrofolate  (cytoplasm)
   Genes: PAS_chr1-4_0009

429. Tetrahydrofolate:L-glutamate gamma-ligase (ADP-forming) (THFGLUS_no_2_fwd)
   L-Glutamate + ATP + Tetrahydrofolate => H+ + Phosphate + ADP + Tetrahydrofolyl-[Glu](2)  (cytoplasm)
   Genes: PAS_chr4_0196

430. Tetrahydrofolate:L-glutamate gamma-ligase (ADP-forming) (THFGLUS_no_2_rvs)
   H+ + Phosphate + ADP + Tetrahydrofolyl-[Glu](2) => L-Glutamate + ATP + Tetrahydrofolate  (cytoplasm)
   Genes: PAS_chr4_0196

431. tyrosine transaminase, irreversible (TYRTAi_no_2_fwd)
   L-Glutamate + 3-(4-Hydroxyphenyl)pyruvate => 2-Oxoglutarate + L-Tyrosine  (cytoplasm)
   Genes: PAS_chr4_0147

432. L-erythro-4-Hydroxyglutamate:2-oxoglutarate aminotransferase (EHGLAT_no_1_fwd)
   2-Oxoglutarate + L-erythro-4-Hydroxyglutamate => L-Glutamate + 4-Hydroxy-2-oxoglutarate  (cytoplasm)
   Genes: PAS_chr4_0645

433. tyrosine transaminase, irreversible (TYRTAi_no_3_fwd)
   L-Glutamate + 3-(4-Hydroxyphenyl)pyruvate => 2-Oxoglutarate + L-Tyrosine  (cytoplasm)
   Genes: PAS_chr4_0974

434. L-erythro-4-Hydroxyglutamate:2-oxoglutarate aminotransferase (EHGLAT_no_2_fwd)
   2-Oxoglutarate + L-erythro-4-Hydroxyglutamate => L-Glutamate + 4-Hydroxy-2-oxoglutarate  (cytoplasm)
   Genes: PAS_chr4_0974

435. 2-keto-4-methylthiobutyrate transamination (UNK3_no_2_fwd)
   L-Glutamate + 2-keto-4-methylthiobutyrate => 2-Oxoglutarate + L-Methionine  (cytoplasm)
   Genes: PAS_chr4_0147

436. glutamate dehydrogenase (NADP) (GLUDyi_no_1_fwd)
   H+ + Ammonium + 2-Oxoglutarate + NADPH => H2O + L-Glutamate + NADP  (cytoplasm)
   Genes: PAS_chr1-1_0107

437. valine transaminase (VALTA_no_1_rvs)
   L-Glutamate + 3-Methyl-2-oxobutanoate => 2-Oxoglutarate + L-Valine  (cytoplasm)
   Genes: PAS_chr4_0248

438. glutamate synthase (NADH2) (GLUSx_no_1_fwd)
   H+ + 2-Oxoglutarate + L-Glutamine + NADH => 2 L-Glutamate + NAD+  (cytoplasm)
   Genes: PAS_chr3_1024

439. translate_dummyER
   80.3 L-Glutamine + 80.3 L-Glutamate + 6.8 L-Methionine + 56 L-Serine + 93.2 L-Alanine + 38.9 L-Aspartate + 61.8 Glycine + 38.9 L-Asparagine + 60.9 L-Arginine + 11.4 Ornithine + 12.4 L-Tryptophan + 27.5 L-Phenylalanine + 56.3 L-Lysine + 18.9 L-Tyrosine + 51.5 L-Threonine + 1.3 L-Cysteine + 61.6 L-Leucine + 16.2 L-Histidine + 50.7 L-Valine + 33.1 L-Proline + 38.7 L-Isoleucine => dummyER_peptide  (cytoplasm)

440. dummyER_Post_translation_PSTA_sec_RAC_complex
   dummyER_peptide => dummyER_translocate_1  (cytoplasm)

441. dummyER_Post_translation_PSTA_sec_Ssa1_Ydj1_Snl1_complex
   H2O + ATP + dummyER_translocate_1 => H+ + Phosphate + ADP + dummyER_translocate_2  (cytoplasm)

442. dummyER_Post_translation_PSTA_sec_SEC61SEC63C_complex
   dummyER_translocate_2 => dummyER_translocate_3  (cytoplasm)

443. translate_dummy
   80.3 L-Glutamine + 80.3 L-Glutamate + 6.8 L-Methionine + 56 L-Serine + 93.2 L-Alanine + 38.9 L-Aspartate + 61.8 Glycine + 38.9 L-Asparagine + 60.9 L-Arginine + 11.4 Ornithine + 12.4 L-Tryptophan + 27.5 L-Phenylalanine + 56.3 L-Lysine + 18.9 L-Tyrosine + 51.5 L-Threonine + 1.3 L-Cysteine + 61.6 L-Leucine + 16.2 L-Histidine + 50.7 L-Valine + 33.1 L-Proline + 38.7 L-Isoleucine => dummy  (cytoplasm)

444. isoleucine transaminase (ILETA_no_1_fwd)
   2-Oxoglutarate + L-Isoleucine => L-Glutamate + (S)-3-Methyl-2-oxopentanoate  (cytoplasm)
   Genes: PAS_chr4_0248

445. 3-Methyl-2-oxopentanoate decarboxylase (3MOPDC_no_1_fwd)
   H+ + (S)-3-Methyl-2-oxopentanoate => CO2 + 2-Methylbutanal  (cytoplasm)
   Genes: PAS_chr1-1_0360

446. aldehyde dehydrogenase (2-methylbutanol, NAD) (ALCD22xi_no_1_fwd)
   H+ + NADH + 2-Methylbutanal => NAD+ + 2-methyl-1-butanol  (cytoplasm)
   Genes: PAS_chr2-1_0472

447. aldehyde dehydrogenase (2-methylbutanol, NAD) (ALCD22xi_no_2_fwd)
   H+ + NADH + 2-Methylbutanal => NAD+ + 2-methyl-1-butanol  (cytoplasm)
   Genes: PAS_chr3_1028

448. aldehyde dehydrogenase (2-methylbutanol, NADP) (ALCD22yi_no_1_fwd)
   H+ + NADPH + 2-Methylbutanal => NADP + 2-methyl-1-butanol  (cytoplasm)
   Genes: PAS_chr1-1_0360

449. aldehyde dehydrogenase (2-methylbutanol, NADP) (ALCD22yi_no_2_fwd)
   H+ + NADPH + 2-Methylbutanal => NADP + 2-methyl-1-butanol  (cytoplasm)
   Genes: PAS_chr4_0576

450. leucine transaminase (LEUTA_no_1_fwd)
   2-Oxoglutarate + L-Leucine => L-Glutamate + 4-Methyl-2-oxopentanoate  (cytoplasm)
   Genes: PAS_chr4_0248

451. 4-Methyl-2-oxopentanoate decarboxylase (4MOPDC_no_1_fwd)
   H+ + 4-Methyl-2-oxopentanoate => CO2 + 3-Methylbutanal  (cytoplasm)
   Genes: PAS_chr3_0188

452. aldehyde dehydrogenase (isoamyl alcohol, NAD) (ALCD24xi_no_1_fwd)
   H+ + NADH + 3-Methylbutanal => NAD+ + Isoamyl alcohol  (cytoplasm)
   Genes: PAS_chr2-1_0472

453. aldehyde dehydrogenase (isoamyl alcohol, NAD) (ALCD24xi_no_2_fwd)
   H+ + NADH + 3-Methylbutanal => NAD+ + Isoamyl alcohol  (cytoplasm)
   Genes: PAS_chr3_1028

454. aldehyde dehydrogenase (isoamyl alcohol, NADP) (ALCD24yi_no_1_fwd)
   H+ + NADPH + 3-Methylbutanal => NADP + Isoamyl alcohol  (cytoplasm)
   Genes: PAS_chr4_0576

455. 4-Methyl-2-oxopentanoate decarboxylase (4MOPDC_no_2_fwd)
   H+ + 4-Methyl-2-oxopentanoate => CO2 + 3-Methylbutanal  (cytoplasm)
   Genes: PAS_chr3_0095

456. ornithine transaminase (ORNTA_no_1_fwd)
   2-Oxoglutarate + Ornithine => L-Glutamate + L-Glutamate 5-semialdehyde  (cytoplasm)
   Genes: PAS_chr3_0410

457. phenylalanine transaminase (PHETA1_no_2_fwd)
   2-Oxoglutarate + L-Phenylalanine => L-Glutamate + Phenylpyruvate  (cytoplasm)
   Genes: PAS_chr4_0147

458. D-phenylalanine oxidase (PHEDO)
   H2O + Oxygen + D-Phenylalanine <=> Ammonium + H2O2 + Phenylpyruvate  (cytoplasm)

459. Phenylpyruvate decarboxylase (PPYRDC_no_1_fwd)
   H+ + Phenylpyruvate => CO2 + Phenylacetaldehyde  (cytoplasm)
   Genes: PAS_chr3_0188

460. aldehyde dehydrogenase (2-phenylethanol, NAD) (ALCD25xi_no_1_fwd)
   H+ + NADH + Phenylacetaldehyde => NAD+ + 2-Phenylethanol  (cytoplasm)
   Genes: PAS_chr2-1_0472

461. aldehyde dehydrogenase (2-phenylethanol, NAD) (ALCD25xi_no_2_fwd)
   H+ + NADH + Phenylacetaldehyde => NAD+ + 2-Phenylethanol  (cytoplasm)
   Genes: PAS_chr3_1028

462. aldehyde dehydrogenase (2-phenylethanol, NADP) (ALCD25yi_no_1_fwd)
   H+ + NADPH + Phenylacetaldehyde => NADP + 2-Phenylethanol  (cytoplasm)
   Genes: PAS_chr4_0576

463. aldehyde dehydrogenase (phenylacetaldehyde, NAD) (ALDD19x_no_1_fwd)
   H2O + NAD+ + Phenylacetaldehyde => 2 H+ + NADH + Phenylacetate  (cytoplasm)
   Genes: PAS_chr2-1_0453

464. unclear reaction (4HPHACS)
   Phenylacetate => 4-Hydroxyphenylacetate  (cytoplasm) Closed in the default model.

465. 4-hydroxyphenylacetate,NADH:oxygen oxidoreductase (4HPHACR)
   H+ + Oxygen + NADH + 4-Hydroxyphenylacetate => H2O + NAD+ + Homogentisate  (cytoplasm)

466. Phenylpyruvate decarboxylase (PPYRDC_no_2_fwd)
   H+ + Phenylpyruvate => CO2 + Phenylacetaldehyde  (cytoplasm)
   Genes: PAS_chr3_0095

467. Phenylpyruvate decarboxylase (PPYRDC_no_3_fwd)
   H+ + Phenylpyruvate => CO2 + Phenylacetaldehyde  (cytoplasm)
   Genes: PAS_chr4_0314

468. saccharopine dehydrogenase (NAD, L-lysine forming) (SACCD2_no_1_rvs)
   H+ + 2-Oxoglutarate + NADH + L-Lysine => H2O + NAD+ + L-Saccharopine  (cytoplasm)
   Genes: PAS_chr1-1_0447

469. saccharopine dehydrogenase (NAD, L-lysine forming) (SACCD2_no_1_fwd)
   H2O + NAD+ + L-Saccharopine => H+ + 2-Oxoglutarate + NADH + L-Lysine  (cytoplasm)
   Genes: PAS_chr1-1_0447

470. Taurine dioxygenase (TAUDO_no_1_fwd)
   2-Oxoglutarate + Oxygen + Taurine => H+ + CO2 + Succinate + Sulfite + Aminoacetaldehyde  (cytoplasm)
   Genes: PAS_chr2-1_0014

471. 3-Mercaptopyruvate:cyanide sulfurtransferase (MCPSULT_no_1_fwd)
   H+ + Sulfite + Mercaptopyruvate => Pyruvate + Thiosulfate  (cytoplasm)
   Genes: PAS_chr2-1_0698

472. sulfite reductase (NADPH2) (SULR_no_1_rvs)
   5 H+ + 3 NADPH + Sulfite => 3 H2O + 3 NADP + Hydrogen sulfide  (cytoplasm)
   Genes: PAS_chr4_0369

473. O-acetylhomoserine (thiol)-lyase (AHSERL2_no_1_fwd)
   Hydrogen sulfide + O-Acetyl-L-homoserine => H+ + L-Homocysteine + Acetate  (cytoplasm)
   Genes: PAS_chr4_0330

474. 5-methyltetrahydropteroyltriglutamate-homocysteine S-methyltransferase (MHPGLUT_no_1_fwd)
   L-Homocysteine + 5-Methyltetrahydropteroyltri-L-glutamate => L-Methionine + Tetrahydropteroyltri-L-glutamate  (cytoplasm)
   Genes: PAS_chr2-1_0160

475. Methionyl-tRNA synthetase (METTRS_no_1_fwd)
   ATP + L-Methionine + tRNA(Met) => Diphosphate + AMP + L-Methionyl-tRNA (Met)  (cytoplasm)
   Genes: PAS_chr2-1_0346

476. r_AT250_GQ_6804502_peptide_translation
   986 H2O + 493 ATP + 493 GTP + 5 L-Tyrosyl-tRNA(Tyr) + 20 L-Alanyl-tRNA(Ala) + 10 L-Arginyl-tRNA(Arg) + 13 L-Asparaginyl-tRNA(Asn) + L-Cysteinyl-tRNA(Cys) + 5 L-Glutaminyl-tRNA(Gln) + 21 Glycyl-tRNA(Gly) + L-Histidyl-tRNA(His) + 15 L-Isoleucyl-tRNA(Ile) + 24 L-Leucyl-tRNA(Leu) + 21 L-Lysine-tRNA (Lys) + 2 L-Methionyl-tRNA (Met) + 13 L-Phenylalanyl-tRNA(Phe) + 7 L-Prolyl-tRNA(Pro) + 17 L-Seryl-tRNA(Ser) + 7 L-Threonyl-tRNA(Thr) + L-Tryptophanyl-tRNA(Trp) + 27 L-Valyl-tRNA(Val) + 16 L-Aspartyl-tRNA(Asp) + 20 L-Glutamyl-tRNA(Glu) => 986 H+ + 986 Phosphate + 493 ADP + 493 GDP + 5 tRNA(Tyr) + 20 tRNA(Ala) + 10 tRNA(Arg) + 13 tRNA(Asn) + tRNA(Cys) + 5 tRNA(Gln) + 21 tRNA(Gly) + tRNA(His) + 15 tRNA(Ile) + 24 tRNA(Leu) + 21 tRNA(Lys) + 2 tRNA(Met) + 13 tRNA(Phe) + 7 tRNA(Pro) + 17 tRNA(Ser) + 7 tRNA(Thr) + tRNA(Trp) + 27 tRNA(Val) + 16 tRNA(Asp) + 20 tRNA (Glu) + AT250_GQ_6804502_peptide  (cytoplasm)

477. AT250_GQ_6804502 folding into c (AT250_GQ_6804502_folding_c)
   AT250_GQ_6804502_peptide => AT250_GQ_6804502_folding  (cytoplasm)

478. RPE_no_2_fwd_complex_formation
   AT250_GQ_6804502_folding => RPE_no_2_fwd_complex  (cytoplasm)

479. RPE_no_2_rvs_complex_formation
   AT250_GQ_6804502_folding => RPE_no_2_rvs_complex  (cytoplasm)

480. AT250_GQ_6804502 Misfolding (AT250_GQ_6804502_misfold_c)
   AT250_GQ_6804502_folding => AT250_GQ_6804502_misfolding  (cytoplasm)

481. AT250_GQ_6804502 Misfolding (AT250_GQ_6804502_degradation_misfolding_c)
   AT250_GQ_6804502_misfolding => AT250_GQ_6804502_subunit  (cytoplasm)

482. r_AT250_GQ_6804502_subunit_degradation
   318 H2O + 318 ATP + AT250_GQ_6804502_subunit => 318 H+ + 318 Phosphate + 5 L-Glutamine + 20 L-Glutamate + 318 ADP + 2 L-Methionine + 17 L-Serine + 20 L-Alanine + 16 L-Aspartate + 21 Glycine + 13 L-Asparagine + 10 L-Arginine + L-Tryptophan + 13 L-Phenylalanine + 21 L-Lysine + 5 L-Tyrosine + 7 L-Threonine + L-Cysteine + 24 L-Leucine + L-Histidine + 27 L-Valine + 7 L-Proline + 15 L-Isoleucine  (cytoplasm)

483. Alanyl-tRNA synthetase (ALATRS_no_1_fwd)
   ATP + L-Alanine + tRNA(Ala) => Diphosphate + AMP + L-Alanyl-tRNA(Ala)  (cytoplasm)
   Genes: PAS_chr3_0462

484. r_AT250_GQ_6805214_peptide_translation
   1582 H2O + 791 ATP + 791 GTP + 19 L-Tyrosyl-tRNA(Tyr) + 22 L-Alanyl-tRNA(Ala) + 19 L-Arginyl-tRNA(Arg) + 28 L-Asparaginyl-tRNA(Asn) + 5 L-Cysteinyl-tRNA(Cys) + 7 L-Glutaminyl-tRNA(Gln) + 33 Glycyl-tRNA(Gly) + 6 L-Histidyl-tRNA(His) + 30 L-Isoleucyl-tRNA(Ile) + 37 L-Leucyl-tRNA(Leu) + 22 L-Lysine-tRNA (Lys) + 6 L-Methionyl-tRNA (Met) + 12 L-Phenylalanyl-tRNA(Phe) + 17 L-Prolyl-tRNA(Pro) + 25 L-Seryl-tRNA(Ser) + 25 L-Threonyl-tRNA(Thr) + 6 L-Tryptophanyl-tRNA(Trp) + 30 L-Valyl-tRNA(Val) + 22 L-Aspartyl-tRNA(Asp) + 24 L-Glutamyl-tRNA(Glu) => 1582 H+ + 1582 Phosphate + 791 ADP + 791 GDP + 19 tRNA(Tyr) + 22 tRNA(Ala) + 19 tRNA(Arg) + 28 tRNA(Asn) + 5 tRNA(Cys) + 7 tRNA(Gln) + 33 tRNA(Gly) + 6 tRNA(His) + 30 tRNA(Ile) + 37 tRNA(Leu) + 22 tRNA(Lys) + 6 tRNA(Met) + 12 tRNA(Phe) + 17 tRNA(Pro) + 25 tRNA(Ser) + 25 tRNA(Thr) + 6 tRNA(Trp) + 30 tRNA(Val) + 22 tRNA(Asp) + 24 tRNA (Glu) + AT250_GQ_6805214_peptide  (cytoplasm)

485. AT250_GQ_6805214 folding into c (AT250_GQ_6805214_folding_c)
   AT250_GQ_6805214_peptide => AT250_GQ_6805214_folding  (cytoplasm)

486. udpg4e_no_1_fwd_complex_formation
   AT250_GQ_6805214_folding => udpg4e_no_1_fwd_complex  (cytoplasm)

487. udpg4e_no_1_rvs_complex_formation
   AT250_GQ_6805214_folding => udpg4e_no_1_rvs_complex  (cytoplasm)

488. AT250_GQ_6805214 Misfolding (AT250_GQ_6805214_misfold_c)
   AT250_GQ_6805214_folding => AT250_GQ_6805214_misfolding  (cytoplasm)

489. AT250_GQ_6805214 Misfolding (AT250_GQ_6805214_degradation_misfolding_c)
   AT250_GQ_6805214_misfolding => AT250_GQ_6805214_subunit  (cytoplasm)

490. r_AT250_GQ_6805214_subunit_degradation
   512 H2O + 512 ATP + AT250_GQ_6805214_subunit => 512 H+ + 512 Phosphate + 7 L-Glutamine + 24 L-Glutamate + 512 ADP + 6 L-Methionine + 25 L-Serine + 22 L-Alanine + 22 L-Aspartate + 33 Glycine + 28 L-Asparagine + 19 L-Arginine + 6 L-Tryptophan + 12 L-Phenylalanine + 22 L-Lysine + 19 L-Tyrosine + 25 L-Threonine + 5 L-Cysteine + 37 L-Leucine + 6 L-Histidine + 30 L-Valine + 17 L-Proline + 30 L-Isoleucine  (cytoplasm)

491. Alanine glyoxylate aminotransferase (irreversible) (AGTi_no_1_fwd)
   L-Alanine + Glyoxylate => Pyruvate + Glycine  (cytoplasm)
   Genes: PAS_chr4_0416

492. glycine:oxygen oxidoreductase (deaminating); (GLYO_no_1_fwd)
   H2O + Oxygen + Glycine => Ammonium + H2O2 + Glyoxylate  (cytoplasm)
   Genes: PAS_chr3_1033 Closed in the default model.

493. glycolate oxidase (GLYCLTDy_no_1_fwd)
   H+ + NADPH + Glyoxylate => NADP + Glycolate  (cytoplasm)
   Genes: PAS_chr4_0593

494. glycolate oxidase (GLYCLTDy_no_1_rvs)
   NADP + Glycolate => H+ + NADPH + Glyoxylate  (cytoplasm)
   Genes: PAS_chr4_0593

495. malate synthase (MALS_no_1_fwd)
   H2O + Acetyl-CoA + Glyoxylate => H+ + CoA + L-Malate  (cytoplasm)
   Genes: PAS_chr4_0191

496. fumarase (FUM_no_1_rvs)
   L-Malate => H2O + Fumarate  (cytoplasm)
   Genes: PAS_chr3_0647

497. adenylsuccinate lyase (ADSL1r_no_1_rvs)
   AMP + Fumarate => N6-(1,2-Dicarboxyethyl)-AMP  (cytoplasm)
   Genes: PAS_chr2-2_0329

498. argininosuccinate lyase (ARGSL_no_1_rvs)
   L-Arginine + Fumarate => N(omega)-(L-Arginino)succinate  (cytoplasm)
   Genes: PAS_chr1-1_0389

499. argininosuccinate lyase (ARGSL_no_1_fwd)
   N(omega)-(L-Arginino)succinate => L-Arginine + Fumarate  (cytoplasm)
   Genes: PAS_chr1-1_0389

500. arginase (ARGN_no_1_fwd)
   H2O + L-Arginine => Urea + Ornithine  (cytoplasm)
   Genes: PAS_chr2-2_0288

501. ornithine carbamoyltransferase, irreversible (OCBTi_no_1_fwd)
   Ornithine + Carbamoyl phosphate => H+ + Phosphate + L-Citrulline  (cytoplasm)
   Genes: PAS_chr3_0623

502. argininosuccinate synthase, reversible (ARGSSr_no_1_fwd)
   ATP + L-Aspartate + L-Citrulline => Diphosphate + H+ + AMP + N(omega)-(L-Arginino)succinate  (cytoplasm)
   Genes: PAS_chr3_0216

503. argininosuccinate synthase, reversible (ARGSSr_no_1_rvs)
   Diphosphate + H+ + AMP + N(omega)-(L-Arginino)succinate => ATP + L-Aspartate + L-Citrulline  (cytoplasm)
   Genes: PAS_chr3_0216

504. L-aspartate oxidase (ASPO6_no_1_fwd)
   Oxygen + L-Aspartate => H+ + H2O2 + Iminoaspartate  (cytoplasm)
   Genes: PAS_chr3_0406

505. asparagine synthase (glutamine-hydrolysing) (ASNS1_no_1_fwd)
   H2O + L-Glutamine + ATP + L-Aspartate => Diphosphate + H+ + L-Glutamate + AMP + L-Asparagine  (cytoplasm)
   Genes: PAS_chr3_0675

506. L-asparaginase (ASNN_no_1_fwd)
   H2O + L-Asparagine => Ammonium + L-Aspartate  (cytoplasm)
   Genes: PAS_chr3_0591

507. asparagine synthase (glutamine-hydrolysing) (ASNS1_no_2_fwd)
   H2O + L-Glutamine + ATP + L-Aspartate => Diphosphate + H+ + L-Glutamate + AMP + L-Asparagine  (cytoplasm)
   Genes: PAS_chr3_0199

508. L-asparaginase (ASNN_no_2_fwd)
   H2O + L-Asparagine => Ammonium + L-Aspartate  (cytoplasm)
   Genes: PAS_chr2-2_0481

509. aspartate carbamoyltransferase (ASPCT_no_1_fwd)
   L-Aspartate + Carbamoyl phosphate => H+ + Phosphate + N-Carbamoyl-L-aspartate  (cytoplasm)
   Genes: PAS_chr2-2_0142

510. dihydroorotase (DHORTS_no_1_rvs)
   H+ + N-Carbamoyl-L-aspartate => H2O + (S)-Dihydroorotate  (cytoplasm)
   Genes: PAS_chr2-2_0142

511. dihydoorotic acid dehydrogenase (irreversible) (DHORDi_no_1_fwd)
   Oxygen + (S)-Dihydroorotate => H2O2 + Orotate  (cytoplasm)
   Genes: PAS_chr2-2_0021

512. dihydroorotase (DHORTS_no_1_fwd)
   H2O + (S)-Dihydroorotate => H+ + N-Carbamoyl-L-aspartate  (cytoplasm)
   Genes: PAS_chr2-2_0142

513. dihydroorotase (DHORTS_no_2_rvs)
   H+ + N-Carbamoyl-L-aspartate => H2O + (S)-Dihydroorotate  (cytoplasm)
   Genes: PAS_chr2-1_0593

514. dihydroorotase (DHORTS_no_2_fwd)
   H2O + (S)-Dihydroorotate => H+ + N-Carbamoyl-L-aspartate  (cytoplasm)
   Genes: PAS_chr2-1_0593

515. aspartate kinase, irreversible (ASPKi_no_1_fwd)
   ATP + L-Aspartate => ADP + 4-Phospho-L-aspartate  (cytoplasm)
   Genes: PAS_chr4_0150

516. aspartate-semialdehyde dehydrogenase, irreversible (ASADi_no_1_fwd)
   H+ + NADPH + 4-Phospho-L-aspartate => Phosphate + NADP + L-Aspartate 4-semialdehyde  (cytoplasm)
   Genes: PAS_chr3_0471

517. homoserine dehydrogenase (NADH), irreversible (HSDxi_no_1_fwd)
   H+ + NADH + L-Aspartate 4-semialdehyde => NAD+ + L-Homoserine  (cytoplasm)
   Genes: PAS_chr1-4_0049

518. homoserine kinase (HSK_no_1_fwd)
   ATP + L-Homoserine => H+ + ADP + O-Phospho-L-homoserine  (cytoplasm)
   Genes: PAS_chr3_0899

519. threonine synthase (THRS_no_1_fwd)
   H2O + O-Phospho-L-homoserine => Phosphate + L-Threonine  (cytoplasm)
   Genes: PAS_chr2-1_0269

520. Threonine aldolase (THRAi_no_1_fwd)
   L-Threonine => Glycine + Acetaldehyde  (cytoplasm)
   Genes: PAS_chr4_0112

521. glycine hydroxymethyltransferase, reversible (GHMT2r_no_1_rvs)
   H2O + Glycine + 5,10-Methylenetetrahydrofolate => L-Serine + Tetrahydrofolate  (cytoplasm)
   Genes: PAS_chr4_0415

522. L-serine dehydrogenase (LSERDHr_no_1_fwd)
   NADP + L-Serine => H+ + NADPH + 2-Aminomalonate semialdehyde  (cytoplasm)
   Genes: PAS_chr3_0349

523. L-serine dehydrogenase, spontaneous (LSERDHr2)
   H+ + 2-Aminomalonate semialdehyde => CO2 + Aminoacetaldehyde  (cytoplasm)

524. L-serine dehydrogenase (LSERDHr_no_1_rvs)
   H+ + NADPH + 2-Aminomalonate semialdehyde => NADP + L-Serine  (cytoplasm)
   Genes: PAS_chr3_0349

525. tryptophan synthase (indole) (TRPS2_no_1_fwd)
   L-Serine + Indole => H2O + L-Tryptophan  (cytoplasm)
   Genes: PAS_chr3_0634

526. L-Tryptophan:oxygen 2,3-oxidoreductase (decyclizing) (TRPO2_no_1_fwd)
   Oxygen + L-Tryptophan => L-Formylkynurenine  (cytoplasm)
   Genes: PAS_chr1-4_0083

527. L-Formylkynurenine hydrolase (LFORKYNHYD_no_1_fwd)
   H2O + L-Formylkynurenine => H+ + L-Alanine + Formylanthranilate  (cytoplasm)
   Genes: PAS_chr3_1194

528. N-Formylanthranilate amidohydrolase (NFORAH)
   H2O + Formylanthranilate => H+ + Formate + Anthranilate  (cytoplasm)

529. anthranilate phosphoribosyltransferase (ANPRT_no_1_fwd)
   5-Phospho-alpha-D-ribose 1-diphosphate + Anthranilate => Diphosphate + N-(5-Phospho-D-ribosyl)anthranilate  (cytoplasm)
   Genes: PAS_chr4_0294

530. phosphoribosylanthranilate isomerase (irreversible) (PRAIi_no_1_fwd)
   N-(5-Phospho-D-ribosyl)anthranilate => 1-(2-Carboxyphenylamino)-1-deoxy-D-ribulose 5-phosphate  (cytoplasm)
   Genes: PAS_chr1-3_0029

531. indole-3-glycerol-phosphate synthase (IGPS_no_1_fwd)
   H+ + 1-(2-Carboxyphenylamino)-1-deoxy-D-ribulose 5-phosphate => H2O + CO2 + C'-(3-Indolyl)-glycerol 3-phosphate  (cytoplasm)
   Genes: PAS_chr3_0962

532. tryptophan synthase (indoleglycerol phosphate) (TRPS3r_no_1_fwd)
   C'-(3-Indolyl)-glycerol 3-phosphate => Indole + Glyceraldehyde 3-phosphate  (cytoplasm)
   Genes: PAS_chr3_0634

533. pyridoxal 5'-phosphate synthase (glutamine hydrolysing) (PYDXS_no_2_fwd)
   L-Glutamine + Glyceraldehyde 3-phosphate + D-Ribulose 5-phosphate => 3 H2O + H+ + Phosphate + L-Glutamate + Pyridoxal 5'-phosphate  (cytoplasm)
   Genes: PAS_chr1-4_0393

534. Pyrimidine moiety synthesis (PYMDSYN)
   Pyridoxal 5'-phosphate + L-Histidine => 4-Amino-2-methyl-5-phosphomethylpyrimidine  (cytoplasm)

535. phosphomethylpyrimidine kinase (PMPK_no_1_fwd)
   ATP + 4-Amino-2-methyl-5-phosphomethylpyrimidine => ADP + 2-Methyl-4-amino-5-hydroxymethylpyrimidine diphosphate  (cytoplasm)
   Genes: PAS_chr1-4_0141

536. phosphomethylpyrimidine kinase (PMPK_no_2_fwd)
   ATP + 4-Amino-2-methyl-5-phosphomethylpyrimidine => ADP + 2-Methyl-4-amino-5-hydroxymethylpyrimidine diphosphate  (cytoplasm)
   Genes: PAS_chr3_0842

537. pyridoxal phosphatase (PDXPHT_no_1_fwd)
   H2O + Pyridoxal 5'-phosphate => Phosphate + Pyridoxal  (cytoplasm)
   Genes: PAS_chr1-4_0144

538. pyridoxine dehydrogenase (PYDXNDH_no_1_fwd)
   H+ + NADPH + Pyridoxal => NADP + Pyridoxine  (cytoplasm)
   Genes: PAS_chr4_0550

539. pyridoxine kinase (PYDXNK_no_1_fwd)
   ATP + Pyridoxine => H+ + ADP + Pyridoxine 5'-phosphate  (cytoplasm)
   Genes: PAS_chr1-4_0144

540. pyridoxine 5'-phosphate oxidase (PDX5PO_no_1_fwd)
   Oxygen + Pyridoxine 5'-phosphate => Pyridoxal 5'-phosphate + H2O2  (cytoplasm)
   Genes: PAS_chr1-1_0448

541. pyridoxal phosphatase (PDXPHT_no_2_fwd)
   H2O + Pyridoxal 5'-phosphate => Phosphate + Pyridoxal  (cytoplasm)
   Genes: PAS_chr2-1_0273

542. pyridoxine dehydrogenase (PYDXNDH_no_2_fwd)
   H+ + NADPH + Pyridoxal => NADP + Pyridoxine  (cytoplasm)
   Genes: PAS_chr1-1_0448

543. pyridoxine kinase (PYDXNK_no_2_fwd)
   ATP + Pyridoxine => H+ + ADP + Pyridoxine 5'-phosphate  (cytoplasm)
   Genes: PAS_chr2-1_0273

544. pyridoxine oxidase (PYDXNO_no_1_fwd)
   Oxygen + Pyridoxine => Pyridoxal + H2O2  (cytoplasm)
   Genes: PAS_chr1-1_0448 Closed in the default model.

545. pyridoxal kinase (PYDXK_no_1_fwd)
   ATP + Pyridoxal => H+ + ADP + Pyridoxal 5'-phosphate  (cytoplasm)
   Genes: PAS_chr1-4_0144

546. pyridoxine 5'-phosphate oxidase (PDX5PO_no_1_rvs)
   Pyridoxal 5'-phosphate + H2O2 => Oxygen + Pyridoxine 5'-phosphate  (cytoplasm)
   Genes: PAS_chr1-1_0448

547. pyridoxal kinase (PYDXK_no_2_fwd)
   ATP + Pyridoxal => H+ + ADP + Pyridoxal 5'-phosphate  (cytoplasm)
   Genes: PAS_chr2-1_0273

548. pyridoxal oxidase (PYDXO_no_1_fwd)
   2 H2O + Ammonium + 0.5 Oxygen + Pyridoxal => 2 H2O2 + Pyridoxamine  (cytoplasm)
   Genes: PAS_chr1-1_0448

549. pyridoxamine kinase (PYDAMK_no_1_fwd)
   ATP + Pyridoxamine => H+ + ADP + Pyridoxamine 5'-phosphate  (cytoplasm)
   Genes: PAS_chr1-4_0144

550. hypothetical enyme (HYPOE_no_1_fwd)
   H2O + Pyridoxamine 5'-phosphate => Phosphate + Pyridoxamine  (cytoplasm)
   Genes: PAS_chr1-4_0144

551. pyridoxamine kinase (PYDAMK_no_2_fwd)
   ATP + Pyridoxamine => H+ + ADP + Pyridoxamine 5'-phosphate  (cytoplasm)
   Genes: PAS_chr2-1_0273

552. hypothetical enyme (HYPOE_no_2_fwd)
   H2O + Pyridoxamine 5'-phosphate => Phosphate + Pyridoxamine  (cytoplasm)
   Genes: PAS_chr2-1_0273

553. pyridoxamine 5'-phosphate oxidase (PYAM5PO_no_1_fwd)
   H2O + Oxygen + Pyridoxamine 5'-phosphate => Ammonium + Pyridoxal 5'-phosphate + H2O2  (cytoplasm)
   Genes: PAS_chr1-1_0448

554. tryptophan synthase (indoleglycerol phosphate) (TRPS3r_no_1_rvs)
   Indole + Glyceraldehyde 3-phosphate => C'-(3-Indolyl)-glycerol 3-phosphate  (cytoplasm)
   Genes: PAS_chr3_0634

555. tryptophan synthase (indoleglycerol phosphate) (TRPS3r_no_2_fwd)
   C'-(3-Indolyl)-glycerol 3-phosphate => Indole + Glyceraldehyde 3-phosphate  (cytoplasm)
   Genes: PAS_chr2-1_0679

556. tryptophan synthase (indoleglycerol phosphate) (TRPS3r_no_2_rvs)
   Indole + Glyceraldehyde 3-phosphate => C'-(3-Indolyl)-glycerol 3-phosphate  (cytoplasm)
   Genes: PAS_chr2-1_0679

557. tryptophan synthase (indoleglycerol phosphate) (TRPS1_no_1_fwd)
   L-Serine + C'-(3-Indolyl)-glycerol 3-phosphate => H2O + L-Tryptophan + Glyceraldehyde 3-phosphate  (cytoplasm)
   Genes: PAS_chr3_0634

558. glyceraldehyde-3-phosphate dehydrogenase (GAPD_no_1_fwd)
   Phosphate + NAD+ + Glyceraldehyde 3-phosphate => H+ + NADH + 3-Phospho-D-glyceroyl phosphate  (cytoplasm)
   Genes: PAS_chr2-1_0437

559. Diphosphoglyceromutase (DPGM_no_1_fwd)
   3-Phospho-D-glyceroyl phosphate => H+ + 2,3-Disphospho-D-glycerate  (cytoplasm)
   Genes: PAS_chr3_0826

560. Diphosphoglyceromutase (DPGM_no_1_rvs)
   H+ + 2,3-Disphospho-D-glycerate => 3-Phospho-D-glyceroyl phosphate  (cytoplasm)
   Genes: PAS_chr3_0826

561. glyceraldehyde-3-phosphate dehydrogenase (GAPD_no_1_rvs)
   H+ + NADH + 3-Phospho-D-glyceroyl phosphate => Phosphate + NAD+ + Glyceraldehyde 3-phosphate  (cytoplasm)
   Genes: PAS_chr2-1_0437

562. transaldolase (TALA_no_1_fwd)
   Glyceraldehyde 3-phosphate + Sedoheptulose 7-phosphate => D-Fructose 6-phosphate + D-Erythrose 4-phosphate  (cytoplasm)
   Genes: PAS_chr2-2_0337

563. erythrose-4-phosphate dehydrogenase (E4PDH)
   H2O + 2 NAD+ + D-Erythrose 4-phosphate <=> 3 H+ + 2 NADH + 2-Oxo-3-hydroxy-4-phosphobutanoate  (cytoplasm)

564. 3-deoxy-D-arabino-heptulosonate 7-phosphate synthetase (DDPA_no_2_fwd)
   H2O + Phosphoenolpyruvate + D-Erythrose 4-phosphate => Phosphate + 2-Dehydro-3-deoxy-D-arabino-heptonate 7-phosphate  (cytoplasm)
   Genes: PAS_chr3_0936

565. 3-deoxy-D-arabino-heptulosonate 7-phosphate synthetase (DDPA_no_3_fwd)
   H2O + Phosphoenolpyruvate + D-Erythrose 4-phosphate => Phosphate + 2-Dehydro-3-deoxy-D-arabino-heptonate 7-phosphate  (cytoplasm)
   Genes: PAS_chr2-1_0473

566. transaldolase (TALA_no_1_rvs)
   D-Fructose 6-phosphate + D-Erythrose 4-phosphate => Glyceraldehyde 3-phosphate + Sedoheptulose 7-phosphate  (cytoplasm)
   Genes: PAS_chr2-2_0337

567. transaldolase (TALA_no_2_fwd)
   Glyceraldehyde 3-phosphate + Sedoheptulose 7-phosphate => D-Fructose 6-phosphate + D-Erythrose 4-phosphate  (cytoplasm)
   Genes: PAS_chr2-2_0338

568. transaldolase (TALA_no_2_rvs)
   D-Fructose 6-phosphate + D-Erythrose 4-phosphate => Glyceraldehyde 3-phosphate + Sedoheptulose 7-phosphate  (cytoplasm)
   Genes: PAS_chr2-2_0338

569. transketolase (TKT1_no_1_rvs)
   Glyceraldehyde 3-phosphate + Sedoheptulose 7-phosphate => alpha-D-Ribose 5-phosphate + D-Xylulose 5-phosphate  (cytoplasm)
   Genes: PAS_chr1-4_0150

570. phosphopentomutase (PPM_no_1_rvs)
   alpha-D-Ribose 5-phosphate => alpha-D-Ribose 1-phosphate  (cytoplasm)
   Genes: PAS_chr1-4_0264

571. purine-nucleoside phosphorylase (Guanosine) (PUNP3_no_1_rvs)
   alpha-D-Ribose 1-phosphate + Guanine => Phosphate + Guanosine  (cytoplasm)
   Genes: PAS_chr1-1_0132

572. purine-nucleoside phosphorylase (Guanosine) (PUNP3_no_1_fwd)
   Phosphate + Guanosine => alpha-D-Ribose 1-phosphate + Guanine  (cytoplasm)
   Genes: PAS_chr1-1_0132

573. guanine deaminase (GUAD_no_1_fwd)
   H2O + H+ + Guanine => Ammonium + Xanthine  (cytoplasm)
   Genes: PAS_chr1-4_0524

574. xanthine dehydrogenase (XAND_no_1_fwd)
   H2O + NAD+ + Xanthine => H+ + NADH + Urate  (cytoplasm)
   Genes: PAS_chr2-2_0112

575. Urate:oxygen oxidoreductase (URATEHO_no_1_fwd)
   H2O + Oxygen + Urate => H2O2 + 5-Hydroxyisourate  (cytoplasm)
   Genes: PAS_chr2-2_0279

576. 5-hydroxyisourate amidohydrolase (5HIURATEH_no_1_fwd)
   H2O + 5-Hydroxyisourate => 5-Hydroxy-2-oxo-4-ureido-2,5-dihydro-1H-imidazole-5-carboxylate  (cytoplasm)
   Genes: PAS_chr1-4_0329

577. Spontaneous (OHCUREIMDZLNCAR)
   H+ + 5-Hydroxy-2-oxo-4-ureido-2,5-dihydro-1H-imidazole-5-carboxylate <=> CO2 + (R)(-)-Allantoin  (cytoplasm)

578. S)(+)-Allantoin racemase (ALLTNISOR)
   Allantoin <=> (R)(-)-Allantoin  (cytoplasm)

579. guanine phosphoribosyltransferase (GUAPRT_no_1_fwd)
   5-Phospho-alpha-D-ribose 1-diphosphate + Guanine => Diphosphate + GMP  (cytoplasm)
   Genes: PAS_chr3_0887

580. purine-nucleoside phosphorylase (Inosine) (PUNP5_no_1_rvs)
   alpha-D-Ribose 1-phosphate + Hypoxanthine => Phosphate + Inosine  (cytoplasm)
   Genes: PAS_chr1-1_0132

581. purine-nucleoside phosphorylase (Inosine) (PUNP5_no_1_fwd)
   Phosphate + Inosine => alpha-D-Ribose 1-phosphate + Hypoxanthine  (cytoplasm)
   Genes: PAS_chr1-1_0132

582. Hypoxanthine:oxygen oxidoreductase (XAO2_no_1_fwd)
   H2O + Oxygen + Hypoxanthine => H2O2 + Xanthine  (cytoplasm)
   Genes: PAS_chr2-2_0112

583. hypoxanthine phosphoribosyltransferase (Hypoxanthine) (HXPRT_no_1_fwd)
   5-Phospho-alpha-D-ribose 1-diphosphate + Hypoxanthine => Diphosphate + IMP  (cytoplasm)
   Genes: PAS_chr2-1_0681

584. IMP cyclohydrolase (IMPC_no_1_fwd)
   H2O + IMP => 5-Formamido-1-(5-phospho-D-ribosyl)imidazole-4-carboxamide  (cytoplasm)
   Genes: PAS_chr2-1_0660

585. hypoxanthine phosphoribosyltransferase (Hypoxanthine) (HXPRT_no_2_fwd)
   5-Phospho-alpha-D-ribose 1-diphosphate + Hypoxanthine => Diphosphate + IMP  (cytoplasm)
   Genes: PAS_chr3_0887

586. phosphoribosylpyrophosphate synthetase (PRPPS_no_1_fwd)
   ATP + alpha-D-Ribose 5-phosphate => H+ + AMP + 5-Phospho-alpha-D-ribose 1-diphosphate  (cytoplasm)
   Genes: PAS_chr2-2_0174

587. ATP phosphoribosyltransferase (ATPPRT_no_1_fwd)
   ATP + 5-Phospho-alpha-D-ribose 1-diphosphate => Diphosphate + 1-(5-Phosphoribosyl)-ATP  (cytoplasm)
   Genes: PAS_chr1-4_0234

588. phosphoribosyl-ATP pyrophosphatase (PRATPP_no_1_fwd)
   H2O + 1-(5-Phosphoribosyl)-ATP => Diphosphate + H+ + 1-(5-Phosphoribosyl)-AMP  (cytoplasm)
   Genes: PAS_chr1-4_0160

589. phosphoribosyl-AMP cyclohydrolase (PRAMPC_no_1_fwd)
   H2O + 1-(5-Phosphoribosyl)-AMP => 1-(5-Phosphoribosyl)-5-[(5-phosphoribosylamino)methylideneamino]imidazole-4-carboxamide  (cytoplasm)
   Genes: PAS_chr1-4_0160

590. 1-(5-phosphoribosyl)-5-[(5-phosphoribosylamino)methylideneamino)imidazole-4-carboxamide isomerase (irreversible) (PRMICIi_no_1_fwd)
   1-(5-Phosphoribosyl)-5-[(5-phosphoribosylamino)methylideneamino]imidazole-4-carboxamide => 5-[(5-phospho-1-deoxyribulos-1-ylamino)methylideneamino]-1-(5-phosphoribosyl)imidazole-4-carboxamide  (cytoplasm)
   Genes: PAS_chr4_0343

591. Imidazole-glycerol-3-phosphate synthase (IG3PS_no_1_fwd)
   L-Glutamine + 5-[(5-phospho-1-deoxyribulos-1-ylamino)methylideneamino]-1-(5-phosphoribosyl)imidazole-4-carboxamide => H+ + L-Glutamate + D-erythro-1-(Imidazol-4-yl)glycerol 3-phosphate + 5-Amino-1-(5-Phospho-D-ribosyl)imidazole-4-carboxamide  (cytoplasm)
   Genes: PAS_chr4_0703

592. imidazoleglycerol-phosphate dehydratase (IGPDH_no_1_fwd)
   D-erythro-1-(Imidazol-4-yl)glycerol 3-phosphate => H2O + 3-(Imidazol-4-yl)-2-oxopropyl phosphate  (cytoplasm)
   Genes: PAS_chr3_0788

593. glutamine phosphoribosyldiphosphate amidotransferase (GLUPRT_no_1_fwd)
   H2O + L-Glutamine + 5-Phospho-alpha-D-ribose 1-diphosphate => Diphosphate + L-Glutamate + 5-Phospho-beta-D-ribosylamine  (cytoplasm)
   Genes: PAS_chr1-1_0430

594. phosphoribosylglycinamide synthase (PRAGSr_no_1_fwd)
   ATP + Glycine + 5-Phospho-beta-D-ribosylamine => H+ + Phosphate + ADP + N1-(5-Phospho-D-ribosyl)glycinamide  (cytoplasm)
   Genes: PAS_chr3_0770

595. phosphoribosylglycinamide synthase (PRAGSr_no_1_rvs)
   H+ + Phosphate + ADP + N1-(5-Phospho-D-ribosyl)glycinamide => ATP + Glycine + 5-Phospho-beta-D-ribosylamine  (cytoplasm)
   Genes: PAS_chr3_0770

596. Glycyl-tRNA synthetase (GLYTRS_no_1_fwd)
   ATP + Glycine + tRNA(Gly) => Diphosphate + AMP + Glycyl-tRNA(Gly)  (cytoplasm)
   Genes: PAS_chr3_0376

597. r_PAS_FragB_0008_peptide_translation
   2246 H2O + 1123 ATP + 1123 GTP + 20 L-Tyrosyl-tRNA(Tyr) + 42 L-Alanyl-tRNA(Ala) + 22 L-Arginyl-tRNA(Arg) + 25 L-Asparaginyl-tRNA(Asn) + 8 L-Cysteinyl-tRNA(Cys) + 17 L-Glutaminyl-tRNA(Gln) + 17 Glycyl-tRNA(Gly) + 19 L-Histidyl-tRNA(His) + 32 L-Isoleucyl-tRNA(Ile) + 67 L-Leucyl-tRNA(Leu) + 31 L-Lysine-tRNA (Lys) + 11 L-Methionyl-tRNA (Met) + 35 L-Phenylalanyl-tRNA(Phe) + 29 L-Prolyl-tRNA(Pro) + 53 L-Seryl-tRNA(Ser) + 33 L-Threonyl-tRNA(Thr) + 8 L-Tryptophanyl-tRNA(Trp) + 28 L-Valyl-tRNA(Val) + 36 L-Aspartyl-tRNA(Asp) + 28 L-Glutamyl-tRNA(Glu) => 2246 H+ + 2246 Phosphate + 1123 ADP + 1123 GDP + 20 tRNA(Tyr) + 42 tRNA(Ala) + 22 tRNA(Arg) + 25 tRNA(Asn) + 8 tRNA(Cys) + 17 tRNA(Gln) + 17 tRNA(Gly) + 19 tRNA(His) + 32 tRNA(Ile) + 67 tRNA(Leu) + 31 tRNA(Lys) + 11 tRNA(Met) + 35 tRNA(Phe) + 29 tRNA(Pro) + 53 tRNA(Ser) + 33 tRNA(Thr) + 8 tRNA(Trp) + 28 tRNA(Val) + 36 tRNA(Asp) + 28 tRNA (Glu) + PAS_FragB_0008_peptide  (cytoplasm)

598. PAS_FragB_0008 folding into c (PAS_FragB_0008_folding_c)
   PAS_FragB_0008_peptide => PAS_FragB_0008_folding  (cytoplasm)

599. PDE2_no_1_fwd_complex_formation
   PAS_FragB_0008_folding => PDE2_no_1_fwd_complex  (cytoplasm)

600. PDE3_no_1_fwd_complex_formation
   PAS_FragB_0008_folding => PDE3_no_1_fwd_complex  (cytoplasm)

601. PDE5_no_1_fwd_complex_formation
   PAS_FragB_0008_folding => PDE5_no_1_fwd_complex  (cytoplasm)

602. PDE1_no_1_fwd_complex_formation
   PAS_FragB_0008_folding => PDE1_no_1_fwd_complex  (cytoplasm)

603. PDE4_no_1_fwd_complex_formation
   PAS_FragB_0008_folding => PDE4_no_1_fwd_complex  (cytoplasm)

604. PAS_FragB_0008 Misfolding (PAS_FragB_0008_misfold_c)
   PAS_FragB_0008_folding => PAS_FragB_0008_misfolding  (cytoplasm)

605. PAS_FragB_0008 Misfolding (PAS_FragB_0008_degradation_misfolding_c)
   PAS_FragB_0008_misfolding => PAS_FragB_0008_subunit  (cytoplasm)

606. r_PAS_FragB_0008_subunit_degradation
   728 H2O + 728 ATP + PAS_FragB_0008_subunit => 728 H+ + 728 Phosphate + 17 L-Glutamine + 28 L-Glutamate + 728 ADP + 11 L-Methionine + 53 L-Serine + 42 L-Alanine + 36 L-Aspartate + 17 Glycine + 25 L-Asparagine + 22 L-Arginine + 8 L-Tryptophan + 35 L-Phenylalanine + 31 L-Lysine + 20 L-Tyrosine + 33 L-Threonine + 8 L-Cysteine + 67 L-Leucine + 19 L-Histidine + 28 L-Valine + 29 L-Proline + 32 L-Isoleucine  (cytoplasm)

607. arginase (ARGN_no_2_fwd)
   H2O + L-Arginine => Urea + Ornithine  (cytoplasm)
   Genes: PAS_chr4_0684

608. Ornithine Decarboxylase (ORNDC_no_1_fwd)
   H+ + Ornithine => CO2 + Putrescine  (cytoplasm)
   Genes: PAS_chr3_0417

609. spermidine synthase (SPMS_no_1_fwd)
   S-Adenosylmethioninamine + Putrescine => H+ + 5-Methylthioadenosine + Spermidine  (cytoplasm)
   Genes: PAS_chr2-1_0885

610. spermine synthase (SPRMS_no_1_fwd)
   S-Adenosylmethioninamine + Spermidine => H+ + 5-Methylthioadenosine + Spermine  (cytoplasm)
   Genes: PAS_chr2-1_0885

611. poylamine oxidase (POLYAO3_no_1_fwd)
   H2O + Oxygen + Spermine => H2O2 + 3-Aminopropanal + Spermidine  (cytoplasm)
   Genes: PAS_chr3_0922

612. aldehyde dehydrogenase (3-aminopropanal, NAD) (ALDD22x_no_1_fwd)
   H2O + NAD+ + 3-Aminopropanal => 2 H+ + NADH + beta-Alanine  (cytoplasm)
   Genes: PAS_chr2-1_0453

613. pantothenate synthase (PANTS_no_1_fwd)
   ATP + beta-Alanine + (R)-Pantoate => Diphosphate + H+ + AMP + (R)-Pantothenate  (cytoplasm)
   Genes: PAS_chr1-4_0198

614. pantothenate kinase (PNTK_no_1_fwd)
   ATP + (R)-Pantothenate => H+ + ADP + D-4'-Phosphopantothenate  (cytoplasm)
   Genes: PAS_chr1-1_0324

615. phosphopantothenate-cysteine ligase (PPNCL3_no_1_fwd)
   ATP + L-Cysteine + D-4'-Phosphopantothenate => Diphosphate + H+ + AMP + N-((R)-4-Phosphopantothenoyl)-L-cysteine  (cytoplasm)
   Genes: PAS_chr2-2_0204

616. spermine synthase (SPRMS_no_2_fwd)
   S-Adenosylmethioninamine + Spermidine => H+ + 5-Methylthioadenosine + Spermine  (cytoplasm)
   Genes: PAS_chr4_0648

617. spermidine synthase (SPMS_no_2_fwd)
   S-Adenosylmethioninamine + Putrescine => H+ + 5-Methylthioadenosine + Spermidine  (cytoplasm)
   Genes: PAS_chr4_0648

618. Allantoate amidinohydrolase, reversible (ALLTAHr_no_1_rvs)
   (-)-Ureidoglycolate + Urea => H2O + Allantoate  (cytoplasm)
   Genes: PAS_chr2-1_0749

619. Allantoate amidinohydrolase, reversible (ALLTAHr_no_1_fwd)
   H2O + Allantoate => (-)-Ureidoglycolate + Urea  (cytoplasm)
   Genes: PAS_chr2-1_0749

620. Ureidoglycolate hydrolase (UGLYCHr_no_1_fwd)
   H2O + 2 H+ + (-)-Ureidoglycolate => CO2 + 2 Ammonium + Glyoxylate  (cytoplasm)
   Genes: PAS_chr2-1_0292

621. malate synthase (MALS_no_2_fwd)
   H2O + Acetyl-CoA + Glyoxylate => H+ + CoA + L-Malate  (cytoplasm)
   Genes: PAS_chr1-4_0459

622. malate dehydrogenase (MDH_no_1_fwd)
   NAD+ + L-Malate => H+ + NADH + Oxaloacetate  (cytoplasm)
   Genes: PAS_chr4_0815

623. Ureidoglycolate hydrolase (UGLYCHr_no_1_rvs)
   CO2 + 2 Ammonium + Glyoxylate => H2O + 2 H+ + (-)-Ureidoglycolate  (cytoplasm)
   Genes: PAS_chr2-1_0292

624. urea carboxylase (UREASE_no_1_fwd)
   ATP + Bicarbonate + Urea => H+ + Phosphate + Allophanate + ADP  (cytoplasm)
   Genes: PAS_chr4_0173

625. allophanate hydrolase (ALPHNH_no_1_fwd)
   H2O + 3 H+ + Allophanate => 2 CO2 + 2 Ammonium  (cytoplasm)
   Genes: PAS_chr4_0173

626. urea carboxylase (UREASE_no_1_rvs)
   H+ + Phosphate + Allophanate + ADP => ATP + Bicarbonate + Urea  (cytoplasm)
   Genes: PAS_chr4_0173